Model Exported from COBRA Toolbox (emilpaulitz/PCM): MetaCyc:pentose phosphate pathway (non-oxidative branch) I
Organism: an organism or community that the file does not name
8 reactions and 4 genes.

- D-Fructose 6-phosphate + Glyceraldehyde 3-phosphate + 0.17326 prot_G00563 → 2 H+, proton + Xylulose 5-phosphate + Erythrose 4-phosphate in the chloroplast. D-Fructose 6-phosphate:D-glyceraldehyde-3-phosphate glycolaldehyde transferase (EC 2.2.1.1), encoded by ATBur_0_2G44000. Rhea 27626, 27627; KEGG R01067; MetaNetX MNXR106812.
- 2 H+, proton + Xylulose 5-phosphate + Erythrose 4-phosphate + 0.17326 prot_G00563 → D-Fructose 6-phosphate + Glyceraldehyde 3-phosphate in the chloroplast. D-Fructose 6-phosphate:D-glyceraldehyde-3-phosphate glycolaldehyde transferase (reversible) (EC 2.2.1.1), encoded by ATBur_0_2G44000. Rhea 27626, 27627; KEGG R01067; MetaNetX MNXR106812.
- D-Fructose 6-phosphate + Glyceraldehyde 3-phosphate + 0.173354 prot_G00688 → 2 H+, proton + Xylulose 5-phosphate + Erythrose 4-phosphate in the chloroplast. D-Fructose 6-phosphate:D-glyceraldehyde-3-phosphate glycolaldehyde transferase (EC 2.2.1.1), encoded by ATBur_0_3G55600. Rhea 27626, 27627; KEGG R01067; MetaNetX MNXR106812.
- 2 H+, proton + Xylulose 5-phosphate + Erythrose 4-phosphate + 0.173354 prot_G00688 → D-Fructose 6-phosphate + Glyceraldehyde 3-phosphate in the chloroplast. D-Fructose 6-phosphate:D-glyceraldehyde-3-phosphate glycolaldehyde transferase (reversible) (EC 2.2.1.1), encoded by ATBur_0_3G55600. Rhea 27626, 27627; KEGG R01067; MetaNetX MNXR106812.
- D-Fructose 6-phosphate + Erythrose 4-phosphate + 0.495503 prot_G01455 → 2 H+, proton + Glyceraldehyde 3-phosphate + Sedoheptulose 7-phosphate in the chloroplast. sedoheptulose-7-phosphate:D-glyceraldehyde-3-phosphate glyceronetransferase (reversible) (EC 2.2.1.2), encoded by ATBur_0_5G21330. Rhea 17053, 17054; KEGG R08575; MetaNetX MNXR112107.
- 2 H+, proton + Glyceraldehyde 3-phosphate + Sedoheptulose 7-phosphate + 0.849979 prot_G01455 → D-Fructose 6-phosphate + Erythrose 4-phosphate in the chloroplast. sedoheptulose-7-phosphate:D-glyceraldehyde-3-phosphate glyceronetransferase (EC 2.2.1.2), encoded by ATBur_0_5G21330. Rhea 17053, 17054; KEGG R08575; MetaNetX MNXR112107.
- Xylulose 5-phosphate + 0.000975235 prot_G01246 → Ribulose 5-phosphate in the chloroplast. D-Ribulose-5-phosphate 3-epimerase (reversible) (EC 5.1.3.1), encoded by ATBur_0_5G60140. Rhea 13677, 13678; KEGG R01529; MetaNetX MNXR104083.
- Ribulose 5-phosphate + 0.000975235 prot_G01246 → Xylulose 5-phosphate in the chloroplast. D-Ribulose-5-phosphate 3-epimerase (EC 5.1.3.1), encoded by ATBur_0_5G60140. Rhea 13677, 13678; KEGG R01529; MetaNetX MNXR104083.